A KEGG organism pathway
Organism: Chlamydia trachomatis RC-F(s)/852 (Prokaryotes > Bacteria > Chlamydiota > Chlamydia)
Projected from a reference pathway through KEGG orthologs, so not all of it need apply to this organism.

Reaction sequence 1
Step 1: Phosphoenolpyruvate + D-Erythrose 4-phosphate => 2-Dehydro-3-deoxy-D-arabino-heptonate 7-phosphate. Phosphoenolpyruvate + D-Erythrose 4-phosphate + H2O <=> 2-Dehydro-3-deoxy-D-arabino-heptonate 7-phosphate + Orthophosphate (R01826, EC 2.5.1.54). Catalysed by 3-deoxy-7-phosphoheptulonate synthase: CTRC852_02035.
Step 2: 2-Dehydro-3-deoxy-D-arabino-heptonate 7-phosphate => 3-Dehydroquinate. 2-Dehydro-3-deoxy-D-arabino-heptonate 7-phosphate <=> 3-Dehydroquinate + Orthophosphate (R03083, EC 4.2.3.4). Catalysed by 3-dehydroquinate synthase: aroB (CTRC852_01970).
Step 3: 3-Dehydroquinate => 3-Dehydroshikimate. 3-Dehydroquinate <=> 3-Dehydroshikimate + H2O (R03084, EC 4.2.1.10). Catalysed by 3-dehydroquinate dehydratase / shikimate dehydrogenase: aroDE (CTRC852_01975).
Step 4: 3-Dehydroshikimate => Shikimate. Shikimate + NADP+ <=> 3-Dehydroshikimate + NADPH + H+ (R02413, EC 1.1.1.25). Catalysed by 3-dehydroquinate dehydratase / shikimate dehydrogenase: aroDE.
Step 5: Shikimate => Shikimate 3-phosphate. ATP + Shikimate <=> ADP + Shikimate 3-phosphate (R02412, EC 2.7.1.71). Catalysed by shikimate kinase: CTRC852_01960.
Step 6: Shikimate 3-phosphate => 5-O-(1-Carboxyvinyl)-3-phosphoshikimate. Phosphoenolpyruvate + Shikimate 3-phosphate <=> Orthophosphate + 5-O-(1-Carboxyvinyl)-3-phosphoshikimate (R03460, EC 2.5.1.19). Catalysed by 3-phosphoshikimate 1-carboxyvinyltransferase: CTRC852_01955.
Step 7: 5-O-(1-Carboxyvinyl)-3-phosphoshikimate => Chorismate. 5-O-(1-Carboxyvinyl)-3-phosphoshikimate <=> Chorismate + Orthophosphate (R01714, EC 4.2.3.5). Catalysed by chorismate synthase: CTRC852_01965.

Reaction sequence 2
Step 1: Glycerone phosphate <=> D-Glyceraldehyde 3-phosphate. D-Glyceraldehyde 3-phosphate <=> Glycerone phosphate (R01015, EC 5.3.1.1). Catalysed by triosephosphate isomerase (TIM): tpiA (CTRC852_01740).
Step 2: D-Glyceraldehyde 3-phosphate <=> 3-Phospho-D-glyceroyl phosphate. D-Glyceraldehyde 3-phosphate + Orthophosphate + NAD+ <=> 3-Phospho-D-glyceroyl phosphate + NADH + H+ (R01061, EC 1.2.1.12). Catalysed by glyceraldehyde 3-phosphate dehydrogenase (phosphorylating): CTRC852_02725.
Step 3: 3-Phospho-D-glyceroyl phosphate <=> 3-Phospho-D-glycerate. ATP + 3-Phospho-D-glycerate <=> ADP + 3-Phospho-D-glyceroyl phosphate (R01512, EC 2.7.2.3). Catalysed by phosphoglycerate kinase: pgk (CTRC852_03745).
Step 4: 3-Phospho-D-glycerate <=> 2-Phospho-D-glycerate. 2-Phospho-D-glycerate <=> 3-Phospho-D-glycerate (R01518, EC 5.4.2.11). Catalysed by 2,3-bisphosphoglycerate-dependent phosphoglycerate mutase: CTRC852_03905.
Step 5: 2-Phospho-D-glycerate <=> Phosphoenolpyruvate. 2-Phospho-D-glycerate <=> Phosphoenolpyruvate + H2O (R00658, EC 4.2.1.11). Catalysed by enolase 1/2/3: eno (CTRC852_03145).
Step 6: Phosphoenolpyruvate => Pyruvate. ATP + Pyruvate <=> ADP + Phosphoenolpyruvate (R00200, EC 2.7.1.40). Catalysed by pyruvate kinase: CTRC852_01765.

Reaction sequence 3
Step 1: D-Fructose 6-phosphate + D-Glyceraldehyde 3-phosphate <=> D-Erythrose 4-phosphate + D-Xylulose 5-phosphate (R01067, EC 2.2.1.1). Catalysed by transketolase: CTRC852_04215.
Step 2: D-Erythrose 4-phosphate + D-Fructose 6-phosphate <=> Sedoheptulose 7-phosphate + D-Glyceraldehyde 3-phosphate. Sedoheptulose 7-phosphate + D-Glyceraldehyde 3-phosphate <=> D-Erythrose 4-phosphate + D-Fructose 6-phosphate (R08575, EC 2.2.1.2). Catalysed by transaldolase: CTRC852_01645.
Step 3: Sedoheptulose 7-phosphate + D-Glyceraldehyde 3-phosphate <=> D-Ribose 5-phosphate + D-Xylulose 5-phosphate (R01641, EC 2.2.1.1). Catalysed by transketolase: CTRC852_04215.
Step 4: D-Xylulose 5-phosphate <=> D-Ribulose 5-phosphate. D-Ribulose 5-phosphate <=> D-Xylulose 5-phosphate (R01529, EC 5.1.3.1). Catalysed by ribulose-phosphate 3-epimerase: CTRC852_00650.
Step 5: D-Ribulose 5-phosphate <=> D-Ribose 5-phosphate. D-Ribose 5-phosphate <=> D-Ribulose 5-phosphate (R01056, EC 5.3.1.6). Catalysed by ribose 5-phosphate isomerase A: CTRC852_01135.

Reaction sequence 4 (genes listed for only part of it)
Step 1: L-Aspartate => 4-Phospho-L-aspartate. ATP + L-Aspartate <=> ADP + 4-Phospho-L-aspartate (R00480, EC 2.7.2.4). Catalysed by aspartate kinase: CTRC852_01935.
Step 2: 4-Phospho-L-aspartate => L-Aspartate 4-semialdehyde. L-Aspartate 4-semialdehyde + Orthophosphate + NADP+ <=> 4-Phospho-L-aspartate + NADPH + H+ (R02291, EC 1.2.1.11). Catalysed by aspartate-semialdehyde dehydrogenase: CTRC852_01940.
Step 3: L-Aspartate 4-semialdehyde => (2S,4S)-4-Hydroxy-2,3,4,5-tetrahydrodipicolinate. L-Aspartate 4-semialdehyde + Pyruvate <=> (2S,4S)-4-Hydroxy-2,3,4,5-tetrahydrodipicolinate + H2O (R10147, EC 4.3.3.7). Catalysed by 4-hydroxy-tetrahydrodipicolinate synthase: CTRC852_01930.
Step 4: (2S,4S)-4-Hydroxy-2,3,4,5-tetrahydrodipicolinate => 2,3,4,5-Tetrahydrodipicolinate. 2,3,4,5-Tetrahydrodipicolinate + NAD+ + H2O <=> (2S,4S)-4-Hydroxy-2,3,4,5-tetrahydrodipicolinate + NADH + H+ (R04198, EC 1.17.1.8). Catalysed by 4-hydroxy-tetrahydrodipicolinate reductase: CTRC852_01945. Alternatively: 2,3,4,5-Tetrahydrodipicolinate + NADP+ + H2O <=> (2S,4S)-4-Hydroxy-2,3,4,5-tetrahydrodipicolinate + NADPH + H+ (R04199, EC 1.17.1.8). Catalysed by 4-hydroxy-tetrahydrodipicolinate reductase: CTRC852_01945.
Step 5: 2,3,4,5-Tetrahydrodipicolinate => LL-2,6-Diaminoheptanedioate. LL-2,6-Diaminoheptanedioate + 2-Oxoglutarate <=> 2,3,4,5-Tetrahydrodipicolinate + L-Glutamate + H2O (R07613, EC 2.6.1.83). Catalysed by LL-diaminopimelate aminotransferase: CTRC852_02080.
Step 6: LL-2,6-Diaminoheptanedioate <=> meso-2,6-Diaminoheptanedioate (R02735, EC 5.1.1.7). Catalysed by diaminopimelate epimerase: dapF (CTRC852_02290).
Step 7: meso-2,6-Diaminoheptanedioate => L-Lysine. Reaction R00451. No gene is listed for this step.

Further reactions
* Indoleglycerol phosphate => L-Tryptophan. L-Serine + Indoleglycerol phosphate <=> L-Tryptophan + D-Glyceraldehyde 3-phosphate + H2O (R02722, EC 4.2.1.20). Catalysed by tryptophan synthase alpha chain: CTRC852_00925; tryptophan synthase beta chain: CTRC852_00920.
* D-Fructose 6-phosphate <=> D-Fructose 1,6-bisphosphate. ATP + D-Fructose 6-phosphate <=> ADP + D-Fructose 1,6-bisphosphate (R00756, EC 2.7.1.11). Catalysed by 6-phosphofructokinase 1: CTRC852_01095.
* D-Fructose 1,6-bisphosphate <=> D-Glyceraldehyde 3-phosphate. D-Fructose 1,6-bisphosphate <=> Glycerone phosphate + D-Glyceraldehyde 3-phosphate (R01068, EC 4.1.2.13). Catalysed by fructose-bisphosphate aldolase, class I: CTRC852_01145.
* Phenylpyruvate => L-Phenylalanine. L-Phenylalanine + 2-Oxoglutarate <=> Phenylpyruvate + L-Glutamate (R00694, EC 2.6.1.1). Catalysed by aspartate aminotransferase: CTRC852_03420.
* 3-(4-Hydroxyphenyl)pyruvate => L-Tyrosine. L-Tyrosine + 2-Oxoglutarate <=> 3-(4-Hydroxyphenyl)pyruvate + L-Glutamate (R00734, EC 2.6.1.1). Catalysed by aspartate aminotransferase: CTRC852_03420.
* L-Aspartate <=> Oxaloacetate. L-Aspartate + 2-Oxoglutarate <=> Oxaloacetate + L-Glutamate (R00355, EC 2.6.1.1). Catalysed by aspartate aminotransferase: CTRC852_03420.
* Glycine <=> L-Serine. 5,10-Methylenetetrahydrofolate + Glycine + H2O <=> Tetrahydrofolate + L-Serine (R00945, EC 2.1.2.1). Catalysed by glycine hydroxymethyltransferase: CTRC852_02300.

Name of this pathway: Biosynthesis of amino acids - Chlamydia trachomatis RC-F(s)/852
KEGG pathway cthf01230
Class: Pathway map

Modules complete in this genome
* Shikimate pathway, phosphoenolpyruvate + erythrose-4P => chorismate (M00022)
* Glycolysis, core module involving three-carbon compounds (M00002)
* Pentose phosphate pathway, non-oxidative phase, fructose-6P => ribose-5P (M00007)
